# Phospholipid Biosynthesis CL(17:0cycw7/15:0cycw5/17:0cycw7/16:1(9Z)) (SMP0121982, PW123290)

Organism: Pseudomonas aeruginosa
Category: Metabolic
Propagated by homology from PW001657

## Summary
Phospholipids are membrane components in P. aeruginosa. All phospholipids contain sn-glycerol-3-phosphate esterified with fatty acids at the sn-1 and sn-2 positions. The reaction starts from a glycerone phosphate (dihydroxyacetone phosphate) produced in glycolysis. The glycerone phosphate is transformed into an sn-glycerol 3-phosphate (glycerol 3 phosphate) by NADPH-driven glycerol-3-phosphate dehydrogenase. sn-Glycerol 3-phosphate is transformed to a 1-acyl-sn-glycerol 3-phosphate (lysophosphatidic acid). This can be achieved by an sn-glycerol-3-phosphate acyltransferase that interacts either with a long-chain acyl-CoA or with an acyl-[acp]. The 1-acyl-sn-glycerol 3-phosphate is transformed into a 1,2-diacyl-sn-glycerol 3-phosphate (phosphatidic acid) through a 1-acylglycerol-3-phosphate O-acyltransferase. This compound is then converted into a CPD-diacylglycerol through a CTP phosphatidate cytididyltransferase. CPD-diacylglycerol can be transformed either into an L-1-phosphatidylserine or an L-1-phosphatidylglycerol-phosphate through a phosphatidylserine synthase or a phosphatidylglycerophosphate synthase, respectively. The L-1-phosphatidylserine transforms into L-1-phosphatidylethanolamine through a phosphatidylserine decarboxylase. On the other hand, L-1-phosphatidylglycerol-phosphate gets transformed into an L-1-phosphatidyl-glycerol through a phosphatidylglycerophosphatase. These 2 products combine to produce a cardiolipin and an ethanolamine. The L-1 phosphatidyl-glycerol can also interact with cardiolipin synthase resulting in a glycerol and a cardiolipin.

## Proteins
Cardiolipin synthase A (clsA, B7V5T6); acyl-[acp]; Phosphatidylserine decarboxylase proenzyme (psd, A6VD70); Glycerol-3-phosphate acyltransferase (plsB, B7V2U0)

## Metabolites
9,10-Methylenehexadecanoyl-CoA; 9,10-Methylenetetradecanoyl-CoA; CDP-DG(17:0cycw7/15:0cycw5); CDP-DG(17:0cycw7/16:1(9Z)); CL(17:0cycw7/15:0cycw5/17:0cycw7/16:1(9Z)); Carbon dioxide; Coenzyme A; Cytidine monophosphate; Cytidine triphosphate; Dihydroxyacetone phosphate; Ethanolamine; Glycerol; Glycerol 3-phosphate; Hydrogen Ion; L-Serine; LPA(17:0cycw7/0:0); NADP; NADPH; PA(17:0cycw7/15:0cycw5); PE(17:0cycw7/15:0cycw5); PG(17:0cycw7/15:0cycw5); PG(17:0cycw7/16:1(9Z)); PGP(17:0cycw7/16:1(9Z)); PS(17:0cycw7/15:0cycw5); Phosphate; Pyrophosphate; Water; a holo-[acyl-carrier protein]

## Steps
1. Dihydroxyacetone phosphate + Hydrogen Ion + NADPH => NADP + Glycerol 3-phosphate; catalysed by glycerol-3-phosphate dehydrogenase (aerobic); EC 1.1.1.94
2. CDP-DG(17:0cycw7/16:1(9Z)) + Glycerol 3-phosphate => Cytidine monophosphate + Hydrogen Ion + PGP(17:0cycw7/16:1(9Z)); EC 2.7.8.5
3. Water + PGP(17:0cycw7/16:1(9Z)) => PG(17:0cycw7/16:1(9Z)) + Phosphate; catalysed by phosphatidylglycerophosphatase
4. PG(17:0cycw7/15:0cycw5) + PG(17:0cycw7/16:1(9Z)) => Glycerol + CL(17:0cycw7/15:0cycw5/17:0cycw7/16:1(9Z)); catalysed by cardiolipin synthase (clsA); EC 2.7.8.-
5. 9,10-Methylenehexadecanoyl-CoA + Glycerol 3-phosphate => Coenzyme A + LPA(17:0cycw7/0:0); catalysed by Glycerol-3-phosphate acyltransferase (plsB)
6. LPA(17:0cycw7/0:0) + 9,10-Methylenetetradecanoyl-CoA => Coenzyme A + PA(17:0cycw7/15:0cycw5)
7. Cytidine triphosphate + Hydrogen Ion + PA(17:0cycw7/15:0cycw5) => CDP-DG(17:0cycw7/15:0cycw5) + Pyrophosphate
8. L-Serine + CDP-DG(17:0cycw7/15:0cycw5) => Cytidine monophosphate + Hydrogen Ion + PS(17:0cycw7/15:0cycw5)
9. Hydrogen Ion + PS(17:0cycw7/15:0cycw5) => Carbon dioxide + PE(17:0cycw7/15:0cycw5); catalysed by Phosphatidylserine decarboxylase proenzyme (psd)
10. PG(17:0cycw7/16:1(9Z)) + PE(17:0cycw7/15:0cycw5) => Ethanolamine + CL(17:0cycw7/15:0cycw5/17:0cycw7/16:1(9Z))
11. LPA(17:0cycw7/0:0) + acyl-[acp] => a holo-[acyl-carrier protein] + PA(17:0cycw7/15:0cycw5); EC 2.3.1.51
12. acyl-[acp] + Glycerol 3-phosphate => LPA(17:0cycw7/0:0) + a holo-[acyl-carrier protein]; catalysed by Glycerol-3-phosphate acyltransferase (plsB); EC 2.3.1.15

## Linked pathways
Glycolysis and Pyruvate Dehydrogenase (SMP0000807) via Dihydroxyacetone phosphate